Path2Models BMID000000140902: Fatty acid biosynthesis
Organism: Halorhabdus utahensis (strain DSM 12940 / JCM 11049 / AX-2)
8 reactions and 2 genes.
The model assigns no subsystems; reactions are grouped by the KEGG pathway of their KEGG reaction, so a group may be only a fragment of its pathway. Arrows are two-way because the pipeline did not curate directions.

reaction | equation | compartment | EC | gene rule | PMID
R07763 | H(+) + 3-Oxostearoyl-[acp] + NADPH <=> 3-Hydroxyoctadecanoyl-[acp] + NADP(+) | intracellular | 1.1.1.100 | HUTA_RS04980 or HUTA_RS07910 | -
(3R)-3-Hydroxypalmitoyl-[acyl-carrier-protein]:NADP+ oxidoreductase | H(+) + 3-oxopalmitoyl-[acyl-carrier protein] + NADPH <=> (3R)-3-Hydroxypalmitoyl-[acyl-carrier protein] + NADP(+) | intracellular | 1.1.1.100, 2.3.1.85, 2.3.1.86 | HUTA_RS04980 or HUTA_RS07910 | -
(3R)-3-Hydroxytetradecanoyl-[acyl-carrier-protein]:NADP+ oxidoreductase | H(+) + 3-Oxotetradecanoyl-[acp] + NADPH <=> (3R)-3-Hydroxytetradecanoyl-[acyl-carrier protein] + NADP(+) | intracellular | 1.1.1.100, 2.3.1.85, 2.3.1.86 | HUTA_RS04980 or HUTA_RS07910 | -
(3R)-3-Hydroxydodecanoyl-[acyl-carrier-protein]:NADP+ oxidoreductase | H(+) + 3-Oxododecanoyl-[acp] + NADPH <=> (R)-3-Hydroxydodecanoyl-[acp] + NADP(+) | intracellular | 1.1.1.100, 2.3.1.85, 2.3.1.86 | HUTA_RS04980 or HUTA_RS07910 | -
(3R)-3-Hydroxydecanoyl-[acyl-carrier-protein]:NADP+ oxidoreductase | H(+) + 3-Oxodecanoyl-[acp] + NADPH <=> (3R)-3-Hydroxydecanoyl-[acyl-carrier protein] + NADP(+) | intracellular | 1.1.1.100, 2.3.1.85, 2.3.1.86 | HUTA_RS04980 or HUTA_RS07910 | -
(3R)-3-Hydroxyoctanoyl-[acyl-carrier-protein]:NADP+ oxidoreductase | H(+) + 3-Oxooctanoyl-[acp] + NADPH <=> (3R)-3-Hydroxyoctanoyl-[acyl-carrier protein] + NADP(+) | intracellular | 1.1.1.100, 2.3.1.85, 2.3.1.86 | HUTA_RS04980 or HUTA_RS07910 | -
(3R)-3-Hydroxyhexanoyl-[acyl-carrier-protein]:NADP+ oxidoreductase | H(+) + 3-Oxohexanoyl-[acp] + NADPH <=> (R)-3-Hydroxyhexanoyl-[acp] + NADP(+) | intracellular | 1.1.1.100, 2.3.1.85, 2.3.1.86 | HUTA_RS04980 or HUTA_RS07910 | -
(3R)-3-Hydroxybutanoyl-[acyl-carrier protein]:NADP+ oxidoreductase | H(+) + acetoacetyl-[acyl-carrier protein] + NADPH <=> NADP(+) + (3R)-3-Hydroxybutanoyl-[acyl-carrier protein] | intracellular | 1.1.1.100, 2.3.1.85, 2.3.1.86 | HUTA_RS04980 or HUTA_RS07910 | -